One subsystem of bin29.mdl (vicru93/Community-scale-metabolic-modelling-in-AD), a genome-scale metabolic model of an organism or community that the file does not name: 4 reactions and 14 genes.
The model file names no subsystems; reactions are grouped by the subsystem or pathway that their identifiers have in BiGG, VMH, KEGG or MetaCyc, so a group may be only a fragment of its pathway.

- NAD + L-Inositol ⇌ NADH + H+ + 2-Inosose in the cytosol. myo-Inositol:NAD+ 2-oxidoreductase (EC 1.1.1.18), encoded by bin29.fa_assembly.RAST.CDS.1996_mRNA and bin29.fa_assembly.RAST.CDS.2479 and bin29.fa_assembly.RAST.CDS.2490 and bin29.fa_assembly.RAST.CDS.1996 and bin29.fa_assembly.RAST.CDS.2490_mRNA and bin29.fa_assembly.RAST.CDS.2479_mRNA.
- Glucose-1-phosphate + TTP → PPi + dTDPglucose in the cytosol. dTTP:alpha-D-glucose-1-phosphate thymidylyltransferase (EC 2.7.7.24), encoded by bin29.fa_assembly.RAST.CDS.2768 and bin29.fa_assembly.RAST.CDS.2768_mRNA.
- dTDPglucose → H2O + dTDP-4-oxo-6-deoxy-D-glucose in the cytosol. dTDPglucose 4,6-hydro-lyase (EC 4.2.1.46), encoded by bin29.fa_assembly.RAST.CDS.2767_mRNA and bin29.fa_assembly.RAST.CDS.2017_mRNA and bin29.fa_assembly.RAST.CDS.2017 and bin29.fa_assembly.RAST.CDS.2767.
- ATP + D-Glucose ⇌ ADP + H+ + D-glucose-6-phosphate in the cytosol. ATP:D-glucose 6-phosphotransferase (EC 2.7.1.2, 2.7.1.1), encoded by bin29.fa_assembly.RAST.CDS.1538_mRNA and bin29.fa_assembly.RAST.CDS.1538.

Subsystem: Streptomycin biosynthesis